679190.3 (emmamglass/ProbioticsAndWomensHealth): Citrate cycle (TCA cycle)
Organism: Hoylesella buccalis ATCC 35310
7 reactions and 11 genes.
The model file names no subsystems; reactions are grouped by the subsystem or pathway that their identifiers have in BiGG, VMH, KEGG or MetaCyc, so a group may be only a fragment of its pathway.
The model names genes by KEGG entries, such as pje:CRM71_00060. These are probably homologs, not this organism's own genes.

reaction | equation | compartment | EC | gene rule | PMID
Complex_II | Succinate + Q <=> Fumarate + QH2 | cytosol | 1.3.5.1 | pje:CRM71_00060 or caba:SBC2_75270 or pdt:Prede_1464 or pit:PIN17_A0522 | -
Fumarate Hydratase | L-Malate <=> H2O + Fumarate | cytosol | 4.2.1.2 | peo:AS203_06530 | -
Malate Dehydrogenase (Nad) | L-Malate + NAD <=> NADH + Oxaloacetate + H+ | cytosol | 1.1.1.299, 1.1.1.37 | peo:AS203_10025 | -
Succinate Thiokinase | ATP + CoA + Succinate <=> ADP + Phosphate + Succinyl-CoA | cytosol | 6.2.1.5 | peo:AS203_11995 or peo:AS203_11990 | -
Pyruvic Carboxylase | ATP + Pyruvate + H2CO3 => ADP + Phosphate + Oxaloacetate + H+ | cytosol | 6.4.1.1 | pdt:Prede_1608 or cgra:CGRAC_0124 | -
Aconitate Hydratase | Citrate <=> H2O + cis-Aconitate | cytosol | 4.2.1.3, 4.2.1.4 | hyf:DTO96_101282 | -
Aconitate Hydratase, Cytoplasmic, Putative / Citrate Hydro-Lyase/Aconitase, Putative | cis-Aconitate + H2O <=> Isocitrate | cytosol | 4.2.1.3 | hyf:DTO96_101282 | -